A KEGG organism pathway
Organism: Burkholderia cenocepacia DDS 22E-1 (Prokaryotes > Bacteria > Betaproteobacteria > Burkholderia)
Projected from a reference pathway through KEGG orthologs, so not all of it need apply to this organism.

## Reactions
  Furfural => 2-Furoate. Furfural + H2O + Oxygen <=> 2-Furoate + Hydrogen peroxide (R10212). Catalysed by 5-(hydroxymethyl)furfural/furfural oxidase: DM39_4075.
  5-Hydroxymethyl-2-furaldehyde => 2,5-Furandicarboxylate. 5-Hydroxymethyl-2-furaldehyde + 3 Oxygen + 2 H2O <=> 2,5-Furandicarboxylate + 3 Hydrogen peroxide (R10858, EC 1.1.3.47). Catalysed by 5-(hydroxymethyl)furfural/furfural oxidase: DM39_4075.

The pathway described above: Furfural degradation - Burkholderia cenocepacia DDS 22E-1
KEGG pathway bcen00365
Class: Metabolism > Xenobiotics biodegradation and metabolism
